One subsystem of SRR9220793.asm1 (Gibbons-Lab/2021_microbiome_course_data), a genome-scale metabolic model of an organism or community that the file does not name: 18 reactions and 10 genes.
The model file names no subsystems; reactions are grouped by the subsystem or pathway that their identifiers have in BiGG, VMH, KEGG or MetaCyc, so a group may be only a fragment of its pathway.

reaction | equation | compartment | EC | gene rule | PMID
Ampicilin  transport out via proton antiport TtgABC system  cytoplasmexternal | Ampicillin [cytosol] + H+ [periplasm] -> Ampicillin [extracellular space] + H+ [cytosol] | several | - | (k141_161_10 and k141_248_17 and k141_248_18) or (k141_75_28 and k141_75_29 and k141_75_30) | -
Ampicilin  transport out via proton antiport TtgABC system  periplasmexternal | Ampicillin [periplasm] + H+ [periplasm] -> Ampicillin [extracellular space] + H+ [cytosol] | several | - | (k141_161_10 and k141_248_17 and k141_248_18) or (k141_75_28 and k141_75_29 and k141_75_30) | -
Chloramphenicol extrusion | Chloramphenicol [cytosol] + H+ [periplasm] -> Chloramphenicol [extracellular space] + H+ [cytosol] | several | - | (k141_161_10 and k141_248_17 and k141_248_18) or (k141_75_28 and k141_75_29 and k141_75_30) | -
Chloramphenicol extrusion via ABC system | ATP [cytosol] + Chloramphenicol [cytosol] + H2O [cytosol] -> ADP [cytosol] + Chloramphenicol [extracellular space] + H+ [cytosol] + Phosphate [cytosol] | several | - | k141_250_10 | -
Formaldehyde extrusion pump | Formaldehyde [cytosol] + H+ [periplasm] -> Formaldehyde [extracellular space] + H+ [cytosol] | several | - | k141_113_18 and k141_248_18 | -
Formaldehyde extrusion  pp | Formaldehyde [cytosol] + H+ [periplasm] -> Formaldehyde [periplasm] + H+ [cytosol] | several | - | k141_88_19 | -
Indole transport out via proton antiport  cytosolexternal | H+ [periplasm] + Indole [cytosol] -> H+ [cytosol] + Indole [extracellular space] | several | - | (k141_161_10 and k141_248_17 and k141_248_18) or (k141_75_28 and k141_75_29 and k141_75_30) | -
Indole transport out via proton antiport  periplasmexternal | H+ [periplasm] + Indole [periplasm] -> H+ [cytosol] + Indole [extracellular space] | several | - | (k141_161_10 and k141_248_17 and k141_248_18) or (k141_75_28 and k141_75_29 and k141_75_30) | -
M xylene  transport out via proton antiport  cytosolexternal | H+ [periplasm] + M-Xylene [cytosol] -> H+ [cytosol] + M-Xylene [extracellular space] | several | - | (k141_161_10 and k141_248_17 and k141_248_18) or (k141_75_28 and k141_75_29 and k141_75_30) | -
M xylene transport out via proton antiport  periplasmexternal | H+ [periplasm] + M-Xylene [periplasm] -> H+ [cytosol] + M-Xylene [extracellular space] | several | - | (k141_161_10 and k141_248_17 and k141_248_18) or (k141_75_28 and k141_75_29 and k141_75_30) | -
Phenylethanol extrusiont via ABC system | ATP [cytosol] + H2O [cytosol] + Phenylethyl alcohol [cytosol] -> ADP [cytosol] + H+ [cytosol] + Phenylethyl alcohol [extracellular space] + Phosphate [cytosol] | several | - | k141_250_10 | -
P xylene  transport out via proton antiport  cytosolexternal | H+ [periplasm] + P-methyltoluene [cytosol] -> H+ [cytosol] + P-methyltoluene [extracellular space] | several | - | (k141_161_10 and k141_248_17 and k141_248_18) or (k141_75_28 and k141_75_29 and k141_75_30) | -
P xylene transport out via proton antiport  periplasmexternal | H+ [periplasm] + P-methyltoluene [periplasm] -> H+ [cytosol] + P-methyltoluene [extracellular space] | several | - | (k141_161_10 and k141_248_17 and k141_248_18) or (k141_75_28 and k141_75_29 and k141_75_30) | -
Toluene  transport out via proton antiport  cytosolexternal | H+ [periplasm] + Toluene [cytosol] -> H+ [cytosol] + Toluene [extracellular space] | several | - | (k141_161_10 and k141_248_17 and k141_248_18) or (k141_75_28 and k141_75_29 and k141_75_30) | -
Toluene  transport out via proton antiport  cytosolperiplasm | H+ [periplasm] + Toluene [cytosol] -> H+ [cytosol] + Toluene [periplasm] | several | - | k141_11_40 | -
Toluene transport out via proton antiport  periplasmexternal | H+ [periplasm] + Toluene [periplasm] -> H+ [cytosol] + Toluene [extracellular space] | several | - | (k141_161_10 and k141_248_17 and k141_248_18) or (k141_75_28 and k141_75_29 and k141_75_30) | -
Tetracycline transport via TtgABC  system | H+ [periplasm] + Tetracycline [cytosol] -> H+ [cytosol] + Tetracycline [extracellular space] | several | - | (k141_161_10 and k141_248_17 and k141_248_18) or (k141_75_28 and k141_75_29 and k141_75_30) | -
Tetracycline Efflux  MSF | H+ [periplasm] + Tetracycline [cytosol] -> H+ [cytosol] + Tetracycline [periplasm] | several | - | k141_11_40 | -

Subsystem: Transport, solvent extrusion